Lactobacillus iners LEAF 3008A-a (Tjmoutinho/Lactobacillus): Histidine metabolism
Organism: Lactobacillus iners
3 reactions and 3 genes.
The model file names no subsystems; reactions are grouped by the subsystem or pathway that their identifiers have in BiGG, VMH, KEGG or MetaCyc, so a group may be only a fragment of its pathway.

1. rxn02942 (rxn02942_c), EC 3.5.2.-
   N-Formimino-L-aspartate <=> H2O + Imidazolone acetate  (cytosol)
   Genes: 879304_._3_._peg_._711

2. N-Formyl-L-aspartate amidohydrolase (rxn00376_c), EC 3.5.1.15, 3.5.1.8
   H2O + N-Formyl-L-aspartate <=> L-Aspartate + Formate  (cytosol)
   Genes: 879304_._3_._peg_._397

3. 5-Formiminotetrahydrofolate:L-glutamate N-formiminotransferase (rxn01641_c), EC 2.1.2.5
   L-Glutamate + 5-Formiminotetrahydrofolate <=> Tetrahydrofolate + N-Formimino-L-glutamate  (cytosol)
   Genes: 879304_._3_._peg_._930